One subsystem of AGORA2 Staphylococcus aureus M0999, a genome-scale metabolic model of Staphylococcus aureus M0999, version 2.01: 8 reactions and 8 genes.

1. L-alanine dehydrogenase, EC 1.4.1.1
   L-alanine + H2O + NAD+ => H+ + NADH + Ammonium + Pyruvate  (cytosol)
   Genes: 1158706.3.1349.peg or 1158706.3.1619.peg

2. Alanine Racemase, EC 5.1.1.1
   L-alanine <=> D-alanine  (cytosol)
   Genes: 1158706.3.1984.peg
   Rhea 20252; KEGG R00401; MetaNetX MNXR95693

3. D-alanine--D-alanine ligase (EC 6.3.2.4)
   2 D-alanine + ATP => ADP + D-Alanyl-D-alanine + H+ + phosphate  (cytosol)
   MetaNetX MNXR614

4. Argininosuccinate Lyase, EC 4.3.2.1
   N(omega)-(L-Arginino)succinate <=> L-arginine + Fumarate  (cytosol)
   Genes: 1158706.3.1838_25.peg or 1158706.3.867_26.peg
   Rhea 24023; KEGG R01086; MetaNetX MNXR95948

5. Argininosuccinate Synthase, EC 6.3.4.5
   L-aspartate + ATP + L-citrulline => AMP + N(omega)-(L-Arginino)succinate + H+ + Diphosphate  (cytosol)
   Genes: 1158706.3.868_23.peg
   Rhea 10935; KEGG R01954; MetaNetX MNXR95949

6. Asparagine Synthase (Glutamine-Hydrolysing), EC 6.3.5.4
   L-aspartate + ATP + L-glutamine + H2O => AMP + L-asparagine + L-glutamate + H+ + Diphosphate  (cytosol)
   Rhea 12231; KEGG R00578; MetaNetX MNXR96059

7. L-Asparagine Amidohydrolase / Cyanoamino Acid Metabolism / Nitrogen Metabolism Ec:3.5.1.1 Ec:3.5.1.38
   L-asparagine + H2O => L-aspartate + Ammonium  (cytosol)
   Genes: 1158706.3.1387_15.peg
   MetaNetX MNXR81754

8. Aspartate Transaminase, EC 2.6.1.1
   2-Oxoglutarate + L-aspartate <=> L-glutamate + Oxaloacetate  (cytosol)
   Genes: 1158706.3.1867.peg
   Rhea 21827; KEGG R00355; MetaNetX MNXR96079

Genes: 1158706.3.1349.peg, 1158706.3.1619.peg, 1158706.3.1984.peg, 1158706.3.1838_25.peg, 1158706.3.867_26.peg, 1158706.3.868_23.peg, 1158706.3.1867.peg, 1158706.3.1387_15.peg

Subsystem: Alanine and aspartate metabolism